One subsystem of iPB890 (Fxe/biomodels), a genome-scale metabolic model of an organism or community that the file does not name: 3 reactions and 8 genes.

- Citrate <-> Oxaloacetate + Acetate in the cytoplasm. citrate oxaloacetate-lyase (forming acetate from the pro-S carboxymethyl group of citrate) (EC 4.1.3.6), encoded by PST1698.
- Citrate <-> Isocitrate in the cytoplasm. citrate hydroxymutase (EC 4.2.1.3), encoded by PST1846 or PST2036 or PST2046.
- Dihydrofolate + NAD+ <-> H+ + NADH + Folate in the cytoplasm. dihydrofolate:NAD+ oxidoreductase (EC 1.5.1.3), encoded by PST1874 and PST1873 and PST1872 and PST1871.

Subsystem: Citrate cycle